Cardiolipin Biosynthesis CL(8:0/i-13:0/i-16:0/i-19:0) (SMP0433075)

Organism: Mus musculus
Category: Metabolite Pathway / Metabolic

Summary
Cardiolipin (CL) is an important component of the inner mitochondrial membrane where it constitutes about 20% of the total lipid composition. It is essential for the optimal function of numerous enzymes that are involved in mitochondrial energy metabolism (Wikipedia). Cardiolipin biosynthesis occurs mainly in the mitochondria, but there also exists an alternative synthesis route for CDP-diacylglycerol that takes place in the endoplasmic reticulum. This second route may supplement this pathway. All membrane-localized enzymes are coloured dark green in the image. First, dihydroxyacetone phosphate (or glycerone phosphate) from glycolysis is used by the cytosolic enzyme glycerol-3-phosphate dehydrogenase [NAD(+)] to synthesize sn-glycerol 3-phosphate. Second, the mitochondrial outer membrane enzyme glycerol-3-phosphate acyltransferase esterifies an acyl-group to the sn-1 position of sn-glycerol 3-phosphate to form 1-acyl-sn-glycerol 3-phosphate (lysophosphatidic acid or LPA). Third, the enzyme 1-acyl-sn-glycerol-3-phosphate acyltransferase converts LPA into phosphatidic acid (PA or 1,2-diacyl-sn-glycerol 3-phosphate) by esterifying an acyl-group to the sn-2 position of the glycerol backbone. PA is then transferred to the inner mitochondrial membrane to continue cardiolipin synthesis. Fourth, magnesium-dependent phosphatidate cytidylyltransferase catalyzes the conversion of PA into CDP-diacylglycerol. Fifth, CDP-diacylglycerol--glycerol-3-phosphate 3-phosphatidyltransferase synthesizes phosphatidylglycerophosphate (PGP). Sixth, phosphatidylglycerophosphatase and protein-tyrosine phosphatase dephosphorylates PGP to form phosphatidylglycerol (PG). Last, cardiolipin synthase catalyzes the synthesis of cardiolipin by transferring a phosphatidyl group from a second CDP-diacylglycerol to PG. It requires a divalent metal cation cofactor.

Reactions among these elements
1. Dihydroxyacetone phosphate + NADH => Glycerol 3-phosphate + NAD; catalysed by Glycerol-3-phosphate dehydrogenase [NAD(+)], cytoplasmic (Gpd1)
2. Octanoyl-CoA + Glycerol 3-phosphate => Coenzyme A + LysoPA(8:0/0:0); catalysed by Glycerol-3-phosphate acyltransferase (Gpam)
3. LysoPA(8:0/0:0) + Isotridecanoyl-CoA => Coenzyme A + PA(8:0/i-13:0); catalysed by 1-Acyl-sn-glycerol-3-phosphate acyltransferase epsilon

Proteins
Glycerol-3-phosphate dehydrogenase [NAD(+)], cytoplasmic (Gpd1, P13707); Glycerol-3-phosphate dehydrogenase [NAD(+)], cytoplasmic (Gpd1, Q5DTS5); 1-Acyl-sn-glycerol-3-phosphate acyltransferase epsilon (Agpat5, Q9D1E8); 1-acyl-sn-glycerol-3-phosphate acyltransferase epsilon (Agpat5, Q8CGN6); Phosphatidate cytidylyltransferase 2 (Cds2, Q99L43); Phosphatidate cytidylyltransferase 2 (Cds2, Q6NSU1); CDP-diacylglycerol--glycerol-3-phosphate 3-phosphatidyltransferase, mitochondrial (Pgs1, Q8BHF7); CDP-diacylglycerol--glycerol-3-phosphate 3-phosphatidyltransferase, mitochondrial (Pgs1, Q8R4R7); Phosphatidylglycerophosphatase and protein-tyrosine phosphatase 1 (Ptpmt1, Q66GT5); Phosphatidylglycerophosphatase and protein-tyrosine phosphatase 1 (Ptpmt1, Q9D622); Glycerol-3-phosphate acyltransferase; Cardiolipin synthase

Genes in the diagram
Gpam, Crls1

Metabolites
CDP-DG(i-16:0/i-19:0); Coenzyme A; Cytidine monophosphate; Cytidine triphosphate; Dihydroxyacetone phosphate; Glycerol 3-phosphate; Hydrogen Ion; Isotridecanoyl-CoA; LysoPA(8:0/0:0); NAD; NADH; Octanoyl-CoA; PA(8:0/i-13:0); PG(16:0/16:0); Phosphate; Pyrophosphate; Water

References
PMID 3027100, PMID 3755721, PMID 3015943, PMID 1721057, PMID 16682971, PMID 16141072